Galactose metabolism in Merdimonas faecis
Subsystem of 1653435.3 (emmamglass/ProbioticsAndWomensHealth), a genome-scale metabolic model of Merdimonas faecis. It holds 21 reactions and 19 genes.
The model file names no subsystems; reactions are grouped by the subsystem or pathway that their identifiers have in BiGG, VMH, KEGG or MetaCyc, so a group may be only a fragment of its pathway.
The model names genes by KEGG entries, such as blau:DQQ01_00020. These are probably homologs, not this organism's own genes.

reaction | equation | compartment | EC | gene rule | PMID
rxn33560_c: Stachyose Fructohydrolase | Stachyose + H2O <-> Manninotriose + D-Fructose | cytosol | 3.2.1.26 | blau:DQQ01_00020 | -
rxn33488_c: Sucrose Alpha-Glucohydrolase | H2O + Sucrose <-> D-Fructose + ALPHA-D-GLUCOSE | cytosol | 3.2.1.10, 3.2.1.20, 3.2.1.26 | blau:DQQ01_00020 or cpy:Cphy_2342 or rbp:B6259_07905 or cbut:ATN24_14535 or csci:HDCHBGLK_01304 or csh:Closa_0872 | -
rxn31954_c: Raffinose Fructohydrolase | Melitose + H2O <-> Melibiose + D-Fructose | cytosol | 3.2.1.26 | blau:DQQ01_00020 | -
rxn15139_c: Melibiose Galactohydrolase | H2O + Melibiose <-> alpha-D-Galactose + ALPHA-D-GLUCOSE | cytosol | 3.2.1.22 | bpro:PMF13cell1_01634 or mfun:GXM21_03335 | -
rxn38342_c: R06070 | H2O + Melitose <-> Sucrose + alpha-D-Galactose | cytosol | 3.2.1.-, 3.2.1.22 | bpro:PMF13cell1_01634 or mfun:GXM21_03335 | -
rxn38341_c: R03634 | H2O + Stachyose <-> Melitose + alpha-D-Galactose | cytosol | 3.2.1.22 | bpro:PMF13cell1_01634 or mfun:GXM21_03335 | -
rxn35560_c: Lactose galactohydrolase | beta-Lactose + H2O <-> beta D-Galactose + ALPHA-D-GLUCOSE | cytosol | 3.2.1.108 | lrs:PX52LOC_03356 or lsl:LSL_0376 | -
rxn34778_c: Manninotriose Galactohydrolase | H2O + Manninotriose <-> Galactose + Melibiose | cytosol | 3.2.1.22 | bpro:PMF13cell1_01634 or mfun:GXM21_03335 | -
rxn34770_c: ATP:D-galactose 1-phosphotransferase | Galactose + ATP <-> D-Galactose 1-phosphate + ADP + H+ | cytosol | 2.7.1.6 | csci:HDCHBGLK_01716 | -
rxn00701_c: UDPglucose:alpha-D-galactose-1-phosphate uridylyltransferase | UDP-glucose + D-Galactose 1-phosphate <-> UDP-galactose + Glucose-1-phosphate | cytosol | 2.7.7.12 | csci:HDCHBGLK_01717 | -
rxn00358_c: UDP-D-galactopyranose furanomutase | UDP-galactose <-> UDP-D-galacto-1,4-furanose | cytosol | 5.4.99.9 | csci:HDCHBGLK_00056 | -
rxn38829_c: 4-epimerase | UDP-glucose <-> UDP-galactose | cytosol | 5.1.3.2 | csci:HDCHBGLK_01386 | -
rxn34772_c: Galactosylglycerol Galactohydrolase | Galactosylglycerol + H2O <-> Glycerol + Galactose | cytosol | 3.2.1.22 | bpro:PMF13cell1_01634 or mfun:GXM21_03335 | -
rxn34777_c: Melibiitol Galactohydrolase | Melibiitol + H2O <-> Galactose + Sorbitol | cytosol | 3.2.1.22 | bpro:PMF13cell1_01634 or mfun:GXM21_03335 | -
rxn34769_c: Epimelibiose Galactohydrolase | Epimelibiose + H2O <-> D-Mannose + Galactose | cytosol | 3.2.1.22 | bpro:PMF13cell1_01634 or mfun:GXM21_03335 | -
rxn34779_c: 3-O-Alpha-D-Galactosyl-1D-Myo-Inositol Galactohydrolase | Galactinol + H2O <-> L-Inositol + Galactose | cytosol | 3.2.1.22 | bpro:PMF13cell1_01634 or mfun:GXM21_03335 | -
rxn32803_c: CTP:D-Tagatose 6-phosphate 1-phosphotransferase | D-Tagatose 6-phosphate + CTP <-> H+ + CDP + D-Tagatose 1,6-biphosphate | cytosol | 2.7.1.11 | csci:HDCHBGLK_01449 | -
rxn00787_c: D-Tagatose 1,6-Bisphosphate D-Glyceraldehyde-3-Phosphate-Lyase (Glycerone-Phosphate-Forming) | D-Tagatose 1,6-biphosphate <-> Glyceraldehyde3-phosphate + Glycerone-phosphate | cytosol | 4.1.2.40 | csci:HDCHBGLK_00674 | -
rxn32571_c: ITP:D-Tagatose 6-phosphate 1-phosphotransferase | ITP + D-Tagatose 6-phosphate <-> IDP + H+ + D-Tagatose 1,6-biphosphate | cytosol | 2.7.1.11 | csci:HDCHBGLK_01449 | -
rxn32492_c: UTP:D-Tagatose 6-phosphate 1-phosphotransferase | UTP + D-Tagatose 6-phosphate <-> UDP + H+ + D-Tagatose 1,6-biphosphate | cytosol | 2.7.1.11 | csci:HDCHBGLK_01449 | -
rxn33087_c: ATP:D-tagatose-6-phosphate 1-phosphotransferase | ATP + D-Tagatose 6-phosphate <-> ADP + H+ + D-Tagatose 1,6-biphosphate | cytosol | 2.7.1.11, 2.7.1.144, 2.7.1.56 | csci:HDCHBGLK_01449 or csci:HDCHBGLK_00366 or rob:CK5_18620 or csci:HDCHBGLK_01308 | -